Histidine Metabolism in Escherichia coli str. K-12 substr. MG1655
Subsystem of iEco1339_MG1655 (laurashub/BMI206IndividualProject), a genome-scale metabolic model of Escherichia coli str. K-12 substr. MG1655. It holds 10 reactions and 9 genes.

1. phosphoribosylpyrophosphate synthetase, EC 2.7.6.1
   ATP + alpha-D-Ribose 5-phosphate <-> AMP + H+ + 5-Phospho-alpha-D-ribose 1-diphosphate  (cytosol)
   Genes: prs

2. ATP phosphoribosyltransferase, EC 2.4.2.17
   ATP + 5-Phospho-alpha-D-ribose 1-diphosphate -> Diphosphate + 1-(5-Phosphoribosyl)-ATP  (cytosol)
   Genes: hisG

3. phosphoribosyl-ATP pyrophosphatase, EC 3.6.1.31
   H2O + 1-(5-Phosphoribosyl)-ATP -> H+ + Diphosphate + 1-(5-Phosphoribosyl)-AMP  (cytosol)
   Genes: hisI

4. phosphoribosyl-AMP cyclohydrolase, EC 3.5.4.19
   H2O + 1-(5-Phosphoribosyl)-AMP -> 1-(5-Phosphoribosyl)-5-((5-phosphoribosylamino)methylideneamino)imidazole-4-carboxamide  (cytosol)
   Genes: hisI

5. 1-(5-phosphoribosyl)-5-[(5-phosphoribosylamino)methylideneamino)imidazole-4-carboxamide isomerase, EC 5.3.1.16
   1-(5-Phosphoribosyl)-5-((5-phosphoribosylamino)methylideneamino)imidazole-4-carboxamide <-> 5-((5-phospho-1-deoxyribulos-1-ylamino)methylideneamino)-1-(5-phosphoribosyl)imidazole-4-carboxamide  (cytosol)
   Genes: hisA

6. Imidazole-glycerol-3-phosphate synthase
   L-Glutamine + 5-((5-phospho-1-deoxyribulos-1-ylamino)methylideneamino)-1-(5-phosphoribosyl)imidazole-4-carboxamide -> 5-Amino-1-(5-Phospho-D-ribosyl)imidazole-4-carboxamide + D-erythro-1-(Imidazol-4-yl)glycerol 3-phosphate + L-Glutamate + H+  (cytosol)
   Genes: hisH and hisF

7. imidazoleglycerol-phosphate dehydratase, EC 4.2.1.19
   D-erythro-1-(Imidazol-4-yl)glycerol 3-phosphate -> H2O + 3-(Imidazol-4-yl)-2-oxopropyl phosphate  (cytosol)
   Genes: hisB

8. histidinol-phosphate transaminase, EC 2.6.1.9
   L-Glutamate + 3-(Imidazol-4-yl)-2-oxopropyl phosphate -> 2-Oxoglutarate + L-Histidinol phosphate  (cytosol)
   Genes: hisC

9. histidinol-phosphatase, EC 3.1.3.15
   H2O + L-Histidinol phosphate -> L-Histidinol + Phosphate  (cytosol)
   Genes: hisB

10. histidinol dehydrogenase, EC 1.1.1.23
   H2O + L-Histidinol + 2 NAD+ -> 3 H+ + L-Histidine + 2 NADH  (cytosol)
   Genes: hisD